AGORA2 Escherichia coli DEC8A: Ascorbate and aldarate metabolism
Organism: Escherichia coli DEC8A
8 reactions and 11 genes.

1. 2-Dehydro-3-deoxy-L-arabinonate hydro-lyase (2DDPENTHL), EC 4.2.1.43
   2-Dehydro-3-deoxy-L-pentonate => 2,5-Dioxopentanoate + H2O  (cytosol)
   Genes: ECDEC8A_RS14660 or WP_001044796.1

2. L-ascorbate 6-phosphate lactonase (ASCBPL), EC 3.1.1.-
   L-ascorbate-6-phosphate + H2O => 3-keto-L-gulonate-6-phosphate + H+  (cytosol)
   Genes: ECDEC8A_RS03805

3. galactarate dehydratase (GALCTD), EC 4.2.1.42
   D-Galactarate => 5-Dehydro-4-deoxy-D-glucarate + H2O  (cytosol)
   Genes: ECDEC8A_RS09295 or (WP_001226587.1 or ECDEC8A_RS05970)

4. 5-dehydro-4-deoxyglucarate aldolase (GLCRAL), EC 4.1.2.20
   5-Dehydro-4-deoxy-D-glucarate => 2-Hydroxy-3-oxopropanoate + Pyruvate  (cytosol)
   Genes: ECDEC8A_RS09305

5. 2-dehydro-3-deoxyglucarate aldolase (EC 4.1.2.20) (2DH3DGLCA)
   2-Hydroxy-3-oxopropanoate + Pyruvate <=> 2-Dehydro-3-deoxy-D-glucarate  (cytosol)
   Genes: ECDEC8A_RS09305

6. glucarate dehydratase (GLCRD), EC 4.2.1.40
   D-glucarate(2-) => 5-Dehydro-4-deoxy-D-glucarate + H2O  (cytosol)
   Genes: WP_000098237.1 or ECDEC8A_RS11115 or WP_000211772.1

7. D-glucarate hydro-lyase (GLCRHL), EC 4.2.1.40
   D-glucarate(2-) => 2-Dehydro-3-deoxy-D-glucarate + H2O  (cytosol)
   Genes: WP_000098237.1 or ECDEC8A_RS11115 or WP_000211772.1

8. L-Gulono-1,4-lactone lactonohydrolase (LGCN14LACH)
   L-gulono-1,4-lactone + H2O <=> L-gulonate + H+  (cytosol)
   Genes: WP_000635557.1

Genes: ECDEC8A_RS14660, WP_001044796.1, ECDEC8A_RS09305, ECDEC8A_RS03805, ECDEC8A_RS09295, WP_001226587.1, ECDEC8A_RS05970, WP_000098237.1, ECDEC8A_RS11115, WP_000211772.1, WP_000635557.1